Microbial metabolism in diverse environments - Sulfurovum indicum
KEGG pathway sinu01120
Organism: Sulfurovum indicum (Prokaryotes > Bacteria > Campylobacterota > Sulfurovum)
Projected from a reference pathway through KEGG orthologs, so not all of it need apply to this organism.
Class: Pathway map

Reductive citrate cycle (Arnon-Buchanan cycle) (module M00173, complete in this genome):
1) Acetyl-CoA <=> Pyruvate. 2 Reduced ferredoxin + Acetyl-CoA + CO2 + 2 H+ <=> 2 Oxidized ferredoxin + Pyruvate + CoA (R01196, EC 1.2.7.1, 1.2.7.11). Catalysed by pyruvate ferredoxin oxidoreductase alpha subunit: IMZ28_09835; pyruvate ferredoxin oxidoreductase beta subunit: IMZ28_09830; pyruvate ferredoxin oxidoreductase delta subunit: IMZ28_09840; pyruvate ferredoxin oxidoreductase gamma subunit: IMZ28_09845; 2-oxoglutarate/2-oxoacid ferredoxin oxidoreductase subunit alpha: IMZ28_08050; 2-oxoglutarate/2-oxoacid ferredoxin oxidoreductase subunit beta: IMZ28_05230, IMZ28_08045. Alternatively: Pyruvate + CoA + Oxidized flavodoxin <=> Acetyl-CoA + CO2 + Reduced flavodoxin (R10866, EC 1.2.8.1). Catalysed by pyruvate synthase (flavodoxin) subunit A: IMZ28_09835; pyruvate synthase (flavodoxin) subunit B: IMZ28_09830; pyruvate synthase (flavodoxin) subunit C: IMZ28_09845; pyruvate synthase (flavodoxin) subunit D: IMZ28_09840.
2) Pyruvate <=> Phosphoenolpyruvate. ATP + Pyruvate + H2O <=> AMP + Phosphoenolpyruvate + Orthophosphate (R00199, EC 2.7.9.2). Catalysed by pyruvate, water dikinase: ppsA (IMZ28_05335).
3) Phosphoenolpyruvate <=> Oxaloacetate. Reaction R00345. No gene is listed for this step.
  Alternative to steps 2-3: Pyruvate <=> Oxaloacetate. ATP + Pyruvate + HCO3- <=> ADP + Orthophosphate + Oxaloacetate (R00344, EC 6.4.1.1). Catalysed by pyruvate carboxylase subunit A: accC (IMZ28_07420); pyruvate carboxylase subunit B: IMZ28_04510.
4) Oxaloacetate <=> (S)-Malate. (S)-Malate + NAD+ <=> Oxaloacetate + NADH + H+ (R00342, EC 1.1.1.37). Catalysed by malate dehydrogenase: IMZ28_08080, IMZ28_08085.
5) (S)-Malate <=> Fumarate. (S)-Malate <=> Fumarate + H2O (R01082, EC 4.2.1.2). Catalysed by fumarate hydratase, class II: fumC (IMZ28_08075).
6) Fumarate <=> Succinate. Quinone + Succinate <=> Hydroquinone + Fumarate (R02164, EC 1.3.5.1). Catalysed by succinate dehydrogenase flavoprotein subunit: IMZ28_05740; succinate dehydrogenase iron-sulfur subunit: sdhB (IMZ28_05745); succinate dehydrogenase cytochrome b subunit: IMZ28_05750.
7) Succinate <=> Succinyl-CoA. ATP + Succinate + CoA <=> ADP + Orthophosphate + Succinyl-CoA (R00405, EC 6.2.1.5). Catalysed by succinyl-CoA synthetase alpha subunit: sucD (IMZ28_08065); succinyl-CoA synthetase beta subunit: sucC (IMZ28_08070).
8) Succinyl-CoA <=> 2-Oxoglutarate. 2 Reduced ferredoxin + Succinyl-CoA + CO2 + 2 H+ <=> 2 Oxidized ferredoxin + 2-Oxoglutarate + CoA (R01197, EC 1.2.7.11, 1.2.7.3). Catalysed by 2-oxoglutarate/2-oxoacid ferredoxin oxidoreductase subunit alpha: IMZ28_08050; 2-oxoglutarate/2-oxoacid ferredoxin oxidoreductase subunit beta: IMZ28_05230, IMZ28_08045; 2-oxoglutarate ferredoxin oxidoreductase subunit delta: IMZ28_08055; 2-oxoglutarate ferredoxin oxidoreductase subunit gamma: IMZ28_08040.
9) 2-Oxoglutarate <=> Isocitrate. Isocitrate + NADP+ <=> 2-Oxoglutarate + CO2 + NADPH + H+ (R00267, EC 1.1.1.42). Catalysed by isocitrate dehydrogenase: IMZ28_08090.
10) Isocitrate <=> cis-Aconitate. Isocitrate <=> cis-Aconitate + H2O (R01900, EC 4.2.1.3). Catalysed by aconitate hydratase 2 / 2-methylisocitrate dehydratase: IMZ28_06860.
11) cis-Aconitate <=> Citrate. Citrate <=> cis-Aconitate + H2O (R01325, EC 4.2.1.3). Catalysed by aconitate hydratase 2 / 2-methylisocitrate dehydratase: IMZ28_06860.
12) Citrate <=> (3S)-Citryl-CoA. Reaction R01322. No gene is listed for this step.
13) (3S)-Citryl-CoA <=> Oxaloacetate + Acetyl-CoA. Reaction R00354. No gene is listed for this step.
  Alternative to steps 12-13: Citrate <=> Acetyl-CoA. ATP + Citrate + CoA <=> ADP + Orthophosphate + Acetyl-CoA + Oxaloacetate (R00352, EC 2.3.3.8). Catalysed by ATP-citrate lyase alpha-subunit: IMZ28_08250; ATP-citrate lyase beta-subunit: IMZ28_08255.

Pentose phosphate pathway, non-oxidative phase, fructose-6P => ribose-5P (module M00007, complete in this genome):
1) D-Fructose 6-phosphate + D-Glyceraldehyde 3-phosphate <=> D-Erythrose 4-phosphate + D-Xylulose 5-phosphate (R01067, EC 2.2.1.1). Catalysed by transketolase: tkt (IMZ28_10000).
2) D-Erythrose 4-phosphate + D-Fructose 6-phosphate <=> Sedoheptulose 7-phosphate + D-Glyceraldehyde 3-phosphate. Sedoheptulose 7-phosphate + D-Glyceraldehyde 3-phosphate <=> D-Erythrose 4-phosphate + D-Fructose 6-phosphate (R08575, EC 2.2.1.2). Catalysed by transaldolase: IMZ28_01980.
3) Sedoheptulose 7-phosphate + D-Glyceraldehyde 3-phosphate <=> D-Ribose 5-phosphate + D-Xylulose 5-phosphate (R01641, EC 2.2.1.1). Catalysed by transketolase: tkt.
4) D-Xylulose 5-phosphate <=> D-Ribulose 5-phosphate. D-Ribulose 5-phosphate <=> D-Xylulose 5-phosphate (R01529, EC 5.1.3.1). Catalysed by ribulose-phosphate 3-epimerase: rpe (IMZ28_01565).
5) D-Ribulose 5-phosphate <=> D-Ribose 5-phosphate. D-Ribose 5-phosphate <=> D-Ribulose 5-phosphate (R01056, EC 5.3.1.6). Catalysed by ribose 5-phosphate isomerase B: rpiB (IMZ28_04960).

Denitrification, nitrate => nitrogen (module M00529, complete in this genome):
1) Nitrate <=> Nitrite. Nitrite + Acceptor + H2O <=> Nitrate + Reduced acceptor (R00798, EC 1.7.99.-). Catalysed by nitrate reductase (cytochrome): napA (IMZ28_09415); nitrate reductase (cytochrome), electron transfer subunit: IMZ28_09390.
  Alternative to step 1: Nitrate => Nitrite. 2 Ferrocytochrome + Nitrate <=> 2 Ferricytochrome + Nitrite + H2O (R03071, EC 1.9.6.1). Catalysed by nitrate reductase (cytochrome): napA.
2) Nitrite <=> Nitric oxide. Nitric oxide + H2O + Ferricytochrome c <=> Nitrite + Ferrocytochrome c + H+ (R00783, EC 1.7.2.1). Catalysed by nitrite reductase (NO-forming) / hydroxylamine reductase: IMZ28_09550. Alternatively: Nitric oxide + H2O + Oxidized azurin <=> Nitrite + Reduced azurin + H+ (R00785, EC 1.7.2.1). Catalysed by nitrite reductase (NO-forming) / hydroxylamine reductase: IMZ28_09550.
3) Nitric oxide <=> Nitrous oxide. 2 Nitric oxide + 2 Ferrocytochrome c + 2 H+ <=> Nitrous oxide + 2 Ferricytochrome c + H2O (R00294, EC 1.7.2.5). Catalysed by nitric oxide reductase subunit C: IMZ28_09565; nitric oxide reductase subunit B: IMZ28_09560.
4) Nitrous oxide <=> Nitrogen. Nitrogen + 2 Ferricytochrome c + H2O <=> Nitrous oxide + 2 Ferrocytochrome c + 2 H+ (R02804, EC 1.7.2.4). Catalysed by nitrous-oxide reductase: nosZ (IMZ28_01425).

Assimilatory sulfate reduction, sulfate => H2S (module M00176, complete in this genome):
1) Sulfate <=> Adenylyl sulfate. ATP + Sulfate <=> Diphosphate + Adenylyl sulfate (R00529, EC 2.7.7.4). Catalysed by sulfate adenylyltransferase subunit 1: cysN (IMZ28_02375), cysN (IMZ28_07185); sulfate adenylyltransferase subunit 2: cysD (IMZ28_02385), cysD (IMZ28_07190); sulfate adenylyltransferase: IMZ28_08390.
2) Adenylyl sulfate <=> 3'-Phosphoadenylyl sulfate. ATP + Adenylyl sulfate <=> ADP + 3'-Phosphoadenylyl sulfate (R00509, EC 2.7.1.25). Catalysed by adenylylsulfate kinase: cysC (IMZ28_02365), cysC (IMZ28_02370).
3) 3'-Phosphoadenylyl sulfate <=> Sulfite. Thioredoxin + 3'-Phosphoadenylyl sulfate <=> Thioredoxin disulfide + Sulfite + Adenosine 3',5'-bisphosphate (R02021, EC 1.8.4.8). Catalysed by phosphoadenosine phosphosulfate reductase: IMZ28_07195, IMZ28_07200.
4) Sulfite <=> Hydrogen sulfide. Hydrogen sulfide + 6 Oxidized ferredoxin + 3 H2O <=> Sulfite + 6 Reduced ferredoxin + 6 H+ (R00859, EC 1.8.7.1). Catalysed by sulfite reductase (ferredoxin): IMZ28_07180.

Reductive pentose phosphate cycle (Calvin cycle) (module M00165, partly present):
1) CO2 + D-Ribulose 1,5-bisphosphate <=> 3-Phospho-D-glycerate. Reaction R00024. No gene is listed for this step.
2) 3-Phospho-D-glycerate <=> 3-Phospho-D-glyceroyl phosphate. ATP + 3-Phospho-D-glycerate <=> ADP + 3-Phospho-D-glyceroyl phosphate (R01512, EC 2.7.2.3). Catalysed by phosphoglycerate kinase: IMZ28_01265.
3) 3-Phospho-D-glyceroyl phosphate <=> D-Glyceraldehyde 3-phosphate. D-Glyceraldehyde 3-phosphate + Orthophosphate + NAD+ <=> 3-Phospho-D-glyceroyl phosphate + NADH + H+ (R01061, EC 1.2.1.12). Catalysed by glyceraldehyde 3-phosphate dehydrogenase (phosphorylating): gap (IMZ28_01260), IMZ28_06770, IMZ28_09515.
4) D-Glyceraldehyde 3-phosphate <=> Glycerone phosphate (R01015, EC 5.3.1.1). Catalysed by triosephosphate isomerase (TIM): IMZ28_01270.
5) D-Glyceraldehyde 3-phosphate + Glycerone phosphate <=> D-Fructose 1,6-bisphosphate. D-Fructose 1,6-bisphosphate <=> Glycerone phosphate + D-Glyceraldehyde 3-phosphate (R01068, EC 4.1.2.13). Catalysed by fructose-bisphosphate aldolase, class II: fbaA (IMZ28_02990).
6) D-Fructose 1,6-bisphosphate <=> D-Fructose 6-phosphate. D-Fructose 1,6-bisphosphate + H2O <=> D-Fructose 6-phosphate + Orthophosphate (R00762, EC 3.1.3.11). Catalysed by fructose-1,6-bisphosphatase I: IMZ28_05440.
7) D-Fructose 6-phosphate + D-Glyceraldehyde 3-phosphate <=> D-Erythrose 4-phosphate + D-Xylulose 5-phosphate. Reaction R01067 (tkt), as in step 1 of module M00007.
8) D-Erythrose 4-phosphate + Glycerone phosphate <=> Sedoheptulose 1,7-bisphosphate. Sedoheptulose 1,7-bisphosphate <=> Glycerone phosphate + D-Erythrose 4-phosphate (R01829, EC 4.1.2.13). Catalysed by fructose-bisphosphate aldolase, class II: fbaA.
9) From the product of step 7: D-Erythrose 4-phosphate + D-Fructose 6-phosphate <=> Sedoheptulose 7-phosphate + D-Glyceraldehyde 3-phosphate. Reaction R08575 (IMZ28_01980), as in step 2 of module M00007.
10) From the product of step 8: Sedoheptulose 1,7-bisphosphate <=> Sedoheptulose 7-phosphate. Reaction R01845. No gene is listed for this step.
11) Sedoheptulose 7-phosphate + D-Glyceraldehyde 3-phosphate <=> D-Ribose 5-phosphate + D-Xylulose 5-phosphate. Reaction R01641 (tkt), as in step 3 of module M00007.
12) D-Ribose 5-phosphate <=> D-Ribulose 5-phosphate. Reaction R01056 (rpiB), as in step 5 of module M00007.
13) From the product of step 11: D-Xylulose 5-phosphate <=> D-Ribulose 5-phosphate. Reaction R01529 (rpe), as in step 4 of module M00007.
14) D-Ribulose 5-phosphate <=> D-Ribulose 1,5-bisphosphate. Reaction R01523. No gene is listed for this step.

Pentose phosphate pathway (Pentose phosphate cycle) (module M00004, partly present):
1) beta-D-Glucose 6-phosphate <=> D-Glucono-1,5-lactone 6-phosphate. Reaction R02736 or R10907. No gene is listed for this step.
2) D-Glucono-1,5-lactone 6-phosphate <=> 6-Phospho-D-gluconate. Reaction R02035. No gene is listed for this step.
3) 6-Phospho-D-gluconate <=> D-Ribulose 5-phosphate. Reaction R01528 or R10221. No gene is listed for this step.
4) D-Ribulose 5-phosphate <=> D-Xylulose 5-phosphate. Reaction R01529 (rpe), as in step 4 of module M00007.
5) From the product of step 3: D-Ribulose 5-phosphate <=> D-Ribose 5-phosphate. Reaction R01056 (rpiB), as in step 5 of module M00007.
6) D-Ribose 5-phosphate + D-Xylulose 5-phosphate <=> Sedoheptulose 7-phosphate + D-Glyceraldehyde 3-phosphate. Reaction R01641 (tkt), as in step 3 of module M00007.
7) Sedoheptulose 7-phosphate + D-Glyceraldehyde 3-phosphate <=> D-Erythrose 4-phosphate + D-Fructose 6-phosphate. Reaction R08575 (IMZ28_01980), as in step 2 of module M00007.
8) D-Erythrose 4-phosphate + D-Xylulose 5-phosphate <=> D-Fructose 6-phosphate + D-Glyceraldehyde 3-phosphate. Reaction R01067 (tkt), as in step 1 of module M00007.
9) D-Fructose 6-phosphate <=> alpha-D-Glucose 6-phosphate. alpha-D-Glucose 6-phosphate <=> D-Fructose 6-phosphate (R13199, EC 5.3.1.9). Catalysed by glucose-6-phosphate isomerase: IMZ28_02490.
10) alpha-D-Glucose 6-phosphate <=> beta-D-Glucose 6-phosphate (R02739, EC 5.3.1.9). Catalysed by glucose-6-phosphate isomerase: IMZ28_02490.

Methylcitrate cycle (module M00982, partly present):
1) Oxaloacetate + Propanoyl-CoA <=> 2-Methylcitrate. Reaction R00931. No gene is listed for this step.
2) 2-Methylcitrate <=> 2-Methyl-trans-aconitate. Reaction R11263. No gene is listed for this step.
3) 2-Methyl-trans-aconitate <=> (Z)-But-2-ene-1,2,3-tricarboxylate. Reaction R11264. No gene is listed for this step.
4) (Z)-But-2-ene-1,2,3-tricarboxylate <=> (2S,3R)-3-Hydroxybutane-1,2,3-tricarboxylate. (2S,3R)-3-Hydroxybutane-1,2,3-tricarboxylate <=> (Z)-But-2-ene-1,2,3-tricarboxylate + H2O (R04425, EC 4.2.1.99). Catalysed by aconitate hydratase 2 / 2-methylisocitrate dehydratase: IMZ28_06860.
5) (2S,3R)-3-Hydroxybutane-1,2,3-tricarboxylate <=> Succinate. Reaction R00409. No gene is listed for this step.
6) Succinate <=> Fumarate. Reaction R02164 (IMZ28_05740, sdhB, IMZ28_05750), as in step 6 of module M00173.
7) Fumarate <=> (S)-Malate. Reaction R01082 (fumC), as in step 5 of module M00173.
8) (S)-Malate <=> Oxaloacetate. Reaction R00342 (IMZ28_08080, IMZ28_08085), as in step 4 of module M00173. Alternatively: (S)-Malate + Quinone <=> Oxaloacetate + Hydroquinone (R00361, EC 1.1.5.4). Catalysed by malate dehydrogenase (quinone): IMZ28_08860.

Further reactions:
  Acetyl-CoA <=> Malonyl-CoA. ATP + Acetyl-CoA + HCO3- <=> ADP + Orthophosphate + Malonyl-CoA (R00742, EC 6.4.1.2). Catalysed by acetyl-CoA carboxylase carboxyl transferase subunit alpha: accA (IMZ28_01530); acetyl-CoA carboxylase carboxyl transferase subunit beta: IMZ28_04235.
  3-Hydroxypropionyl-CoA <=> Propenoyl-CoA. 3-Hydroxypropionyl-CoA <=> Propenoyl-CoA + H2O (R03045, EC 4.2.1.17). Catalysed by 3-hydroxyacyl-CoA dehydrogenase / enoyl-CoA hydratase / 3-hydroxybutyryl-CoA epimerase: IMZ28_04535.
  Crotonoyl-CoA <=> (S)-3-Hydroxybutanoyl-CoA. (S)-3-Hydroxybutanoyl-CoA <=> Crotonoyl-CoA + H2O (R03026, EC 4.2.1.17). Catalysed by 3-hydroxyacyl-CoA dehydrogenase / enoyl-CoA hydratase / 3-hydroxybutyryl-CoA epimerase: IMZ28_04535.
  (S)-3-Hydroxybutanoyl-CoA <=> Acetoacetyl-CoA. (S)-3-Hydroxybutanoyl-CoA + NAD+ <=> Acetoacetyl-CoA + NADH + H+ (R01975, EC 1.1.1.35). Catalysed by 3-hydroxyacyl-CoA dehydrogenase / enoyl-CoA hydratase / 3-hydroxybutyryl-CoA epimerase: IMZ28_04535.
  Acetoacetyl-CoA <=> Acetyl-CoA. 2 Acetyl-CoA <=> CoA + Acetoacetyl-CoA (R00238, EC 2.3.1.16, 2.3.1.9). Catalysed by acetyl-CoA C-acetyltransferase: IMZ28_04530.
  Oxaloacetate + Acetyl-CoA <=> Citrate. Citrate + CoA <=> Acetyl-CoA + H2O + Oxaloacetate (R00351, EC 2.3.3.1). Catalysed by citrate synthase: IMZ28_00445.
  Isocitrate <=> Oxalosuccinate. Isocitrate + NADP+ <=> Oxalosuccinate + NADPH + H+ (R01899, EC 1.1.1.42). Catalysed by isocitrate dehydrogenase: IMZ28_08090.
  Oxalosuccinate <=> 2-Oxoglutarate. Oxalosuccinate <=> 2-Oxoglutarate + CO2 (R00268, EC 1.1.1.42). Catalysed by isocitrate dehydrogenase: IMZ28_08090.
  2-Oxoglutarate <=> L-Glutamate. L-Glutamate + NADP+ + H2O <=> 2-Oxoglutarate + Ammonia + NADPH + H+ (R00248, EC 1.4.1.13, 1.4.1.4). Catalysed by glutamate dehydrogenase (NADP+): gdhA (IMZ28_02460); glutamate synthase (NADPH) large chain: gltB (IMZ28_04225); glutamate synthase (NADPH) small chain: IMZ28_06745.
  Glycine <=> L-Serine. 5,10-Methylenetetrahydrofolate + Glycine + H2O <=> Tetrahydrofolate + L-Serine (R00945, EC 2.1.2.1). Catalysed by glycine hydroxymethyltransferase: IMZ28_08515.
  2-Phospho-D-glycerate <=> Phosphoenolpyruvate. 2-Phospho-D-glycerate <=> Phosphoenolpyruvate + H2O (R00658, EC 4.2.1.11). Catalysed by enolase 1/2/3: eno (IMZ28_10405).
  5-Carboxy-2-pentenoyl-CoA <=> (3S)-3-Hydroxyadipyl-CoA. 5-Carboxy-2-pentenoyl-CoA + H2O <=> (3S)-3-Hydroxyadipyl-CoA (R06942, EC 4.2.1.17). Catalysed by 3-hydroxyacyl-CoA dehydrogenase / enoyl-CoA hydratase / 3-hydroxybutyryl-CoA epimerase: IMZ28_04535.
  (3S)-3-Hydroxyadipyl-CoA <=> 3-Oxoadipyl-CoA. (3S)-3-Hydroxyadipyl-CoA + NAD+ <=> 3-Oxoadipyl-CoA + NADH + H+ (R06941, EC 1.1.1.35). Catalysed by 3-hydroxyacyl-CoA dehydrogenase / enoyl-CoA hydratase / 3-hydroxybutyryl-CoA epimerase: IMZ28_04535.
  3-Oxoadipyl-CoA <=> Succinyl-CoA. Succinyl-CoA + Acetyl-CoA <=> CoA + 3-Oxoadipyl-CoA (R00829, EC 2.3.1.16). Catalysed by acetyl-CoA acyltransferase: IMZ28_04530.
  Acetate <=> Acetyl-CoA. ATP + Acetate + CoA <=> AMP + Diphosphate + Acetyl-CoA (R00235, EC 6.2.1.1). Catalysed by acetyl-CoA synthetase: acs (IMZ28_05320), acs (IMZ28_05325).
  CO2 <=> CO. CO + H2O + 2 Oxidized ferredoxin <=> CO2 + 2 Reduced ferredoxin + 2 H+ (R07157, EC 1.2.7.4). Catalysed by anaerobic carbon-monoxide dehydrogenase iron sulfur subunit: IMZ28_06735.
  CO2 <=> Formate. Formate + NADP+ <=> CO2 + NADPH + H+ (R00134, EC 1.17.1.10). Catalysed by formate dehydrogenase (NADP+) beta subunit: IMZ28_01145.
  10-Formyltetrahydrofolate <=> 5,10-Methenyltetrahydrofolate. 5,10-Methenyltetrahydrofolate + H2O <=> 10-Formyltetrahydrofolate + H+ (R01655, EC 3.5.4.9). Catalysed by methylenetetrahydrofolate dehydrogenase (NADP+) / methenyltetrahydrofolate cyclohydrolase: folD (IMZ28_04975).
  5,10-Methenyltetrahydrofolate <=> 5,10-Methylenetetrahydrofolate. 5,10-Methylenetetrahydrofolate + NADP+ <=> 5,10-Methenyltetrahydrofolate + NADPH (R01220, EC 1.5.1.5). Catalysed by methylenetetrahydrofolate dehydrogenase (NADP+) / methenyltetrahydrofolate cyclohydrolase: folD.
  (2R)-3-Sulfolactate <=> 3-Sulfopyruvate. (2R)-3-Sulfolactate + NAD+ <=> 3-Sulfopyruvate + NADH + H+ (R07136, EC 1.1.1.37). Catalysed by malate dehydrogenase: IMZ28_08080, IMZ28_08085.
  L-Aspartate <=> 4-Phospho-L-aspartate. ATP + L-Aspartate <=> ADP + 4-Phospho-L-aspartate (R00480, EC 2.7.2.4). Catalysed by aspartate kinase: IMZ28_08705.
  4-Phospho-L-aspartate <=> L-Aspartate 4-semialdehyde. L-Aspartate 4-semialdehyde + Orthophosphate + NADP+ <=> 4-Phospho-L-aspartate + NADPH + H+ (R02291, EC 1.2.1.11). Catalysed by aspartate-semialdehyde dehydrogenase: IMZ28_03730.
  D-Fructose 6-phosphate <=> D-Fructose 1,6-bisphosphate. ATP + D-Fructose 6-phosphate <=> ADP + D-Fructose 1,6-bisphosphate (R00756, EC 2.7.1.11). Catalysed by 6-phosphofructokinase 1: IMZ28_05090.
  Oxaloacetate <=> Phosphoenolpyruvate. ATP + Oxaloacetate <=> ADP + Phosphoenolpyruvate + CO2 (R00341, EC 4.1.1.49). Catalysed by phosphoenolpyruvate carboxykinase (ATP): pckA (IMZ28_04520).
  (S)-Malate <=> Pyruvate + CO2. (S)-Malate + NADP+ <=> Pyruvate + CO2 + NADPH + H+ (R00216, EC 1.1.1.40). Catalysed by malate dehydrogenase (oxaloacetate-decarboxylating)(NADP+): IMZ28_08415.
  Nitrite <=> Ammonia. Ammonia + 2 H2O + 6 Oxidized ferredoxin <=> Nitrite + 6 Reduced ferredoxin + 6 H+ (R00790, EC 1.7.7.1). Catalysed by ferredoxin-nitrite reductase: IMZ28_03630.
  Thiosulfate <=> Sulfate. Thiosulfate + 5 H2O + 8 Ferricytochrome c <=> 2 Sulfate + 8 Ferrocytochrome c + 10 H+ (R10151). Catalysed by L-cysteine S-thiosulfotransferase: soxA (IMZ28_08605); L-cysteine S-thiosulfotransferase: soxX (IMZ28_08620); S-sulfosulfanyl-L-cysteine sulfohydrolase: soxB (IMZ28_08600); sulfane dehydrogenase subunit SoxC: soxC (IMZ28_10590); sulfur-oxidizing protein SoxZ: soxZ (IMZ28_08610), soxZ (IMZ28_10575); S-disulfanyl-L-cysteine oxidoreductase SoxD: IMZ28_10585.
  Glycolate <=> Glyoxylate. Glycolate + Oxygen <=> Glyoxylate + Hydrogen peroxide (R00475, EC 1.1.3.15). Catalysed by glycolate dehydrogenase FAD-linked subunit: IMZ28_01695; glycolate dehydrogenase iron-sulfur subunit: IMZ28_01850.
  Glycolate <=> Glyoxylate. Glycolate + Acceptor <=> Glyoxylate + Reduced acceptor (R00476, EC 1.1.99.14). Catalysed by glycolate dehydrogenase FAD-linked subunit: IMZ28_01695; glycolate dehydrogenase iron-sulfur subunit: IMZ28_01850.
  L-Glutamate <=> L-Glutamine. 2 L-Glutamate + NADP+ <=> L-Glutamine + 2-Oxoglutarate + NADPH + H+ (R00114, EC 1.4.1.13). Catalysed by glutamate synthase (NADPH) large chain: gltB; glutamate synthase (NADPH) small chain: IMZ28_06745.
  L-Glutamate <=> L-Glutamyl-tRNA(Glu). tRNA(Glu) + L-Glutamate + ATP <=> L-Glutamyl-tRNA(Glu) + Diphosphate + AMP (R05578, EC 6.1.1.17). Catalysed by glutamyl-tRNA synthetase: IMZ28_10295.
  L-Glutamyl-tRNA(Glu) <=> (S)-4-Amino-5-oxopentanoate. L-Glutamyl-tRNA(Glu) + NADPH + H+ <=> (S)-4-Amino-5-oxopentanoate + tRNA(Glu) + NADP+ (R04109, EC 1.2.1.70). Catalysed by glutamyl-tRNA reductase: IMZ28_07730.
  (S)-4-Amino-5-oxopentanoate <=> 5-Aminolevulinate. 5-Aminolevulinate <=> (S)-4-Amino-5-oxopentanoate (R02272, EC 5.4.3.8). Catalysed by glutamate-1-semialdehyde 2,1-aminomutase: IMZ28_03840, hemL (IMZ28_06015).
  5-Aminolevulinate <=> Porphobilinogen. 2 5-Aminolevulinate <=> Porphobilinogen + 2 H2O (R00036, EC 4.2.1.24). Catalysed by porphobilinogen synthase: hemB (IMZ28_01865).
  Porphobilinogen <=> Hydroxymethylbilane. 4 Porphobilinogen + H2O <=> Hydroxymethylbilane + 4 Ammonia (R00084, EC 2.5.1.61). Catalysed by hydroxymethylbilane synthase: hemC (IMZ28_07710).
  Hydroxymethylbilane <=> Uroporphyrinogen III. Hydroxymethylbilane <=> Uroporphyrinogen III + H2O (R03165, EC 4.2.1.75). Catalysed by uroporphyrinogen-III synthase: IMZ28_02630.
  Uroporphyrinogen III <=> Precorrin 2. 2 S-Adenosyl-L-methionine + Uroporphyrinogen III <=> 2 S-Adenosyl-L-homocysteine + Precorrin 2 (R03194, EC 2.1.1.107). Catalysed by uroporphyrin-III C-methyltransferase: cobA (IMZ28_09450).
  3-Phospho-D-glycerate <=> 3-Phosphonooxypyruvate. 3-Phospho-D-glycerate + NAD+ <=> 3-Phosphonooxypyruvate + NADH + H+ (R01513, EC 1.1.1.95). Catalysed by D-3-phosphoglycerate dehydrogenase / 2-oxoglutarate reductase: IMZ28_08145.
  D-Ribose 5-phosphate <=> 5-Phospho-alpha-D-ribose 1-diphosphate. ATP + D-Ribose 5-phosphate <=> AMP + 5-Phospho-alpha-D-ribose 1-diphosphate (R01049, EC 2.7.6.1). Catalysed by ribose-phosphate pyrophosphokinase: IMZ28_04730.
  Glutaconyl-1-CoA <=> Crotonoyl-CoA. Glutaconyl-1-CoA <=> Crotonoyl-CoA + CO2 (R03028, EC 1.3.8.6, 7.2.4.5). Catalysed by carboxybiotin decarboxylase: IMZ28_04515.
  L-Serine <=> O-Acetyl-L-serine. L-Serine + Acetyl-CoA <=> O-Acetyl-L-serine + CoA (R00586, EC 2.3.1.30). Catalysed by serine O-acetyltransferase: IMZ28_00205, cysE (IMZ28_06960).
  Hydrogen sulfide + O-Acetyl-L-serine <=> Acetate + L-Cysteine. O-Acetyl-L-serine + Hydrogen sulfide <=> L-Cysteine + Acetate (R00897, EC 2.5.1.47). Catalysed by cysteine synthase: cysK (IMZ28_09025).
  L-Serine <=> 5,10-Methylenetetrahydromethanopterin. L-Serine + 5,6,7,8-Tetrahydromethanopterin <=> 5,10-Methylenetetrahydromethanopterin + Glycine + H2O (R09099, EC 2.1.2.1). Catalysed by glycine hydroxymethyltransferase: IMZ28_08515.
  2-Phospho-D-glycerate <=> 3-Phospho-D-glycerate (R01518, EC 5.4.2.12). Catalysed by 2,3-bisphosphoglycerate-independent phosphoglycerate mutase: IMZ28_01345.
  alpha-D-Glucose 6-phosphate <=> beta-D-Fructose 6-phosphate (R02740, EC 5.3.1.9). Catalysed by glucose-6-phosphate isomerase: IMZ28_02490.
  4-Hydroxybenzoate <=> Phenol. 4-Hydroxybenzoate <=> Phenol + CO2 (R01238, EC 4.1.1.61). Catalysed by flavin prenyltransferase: IMZ28_06915.
  Formate <=> CO2. Formate + NAD+ <=> H+ + CO2 + NADH (R00519, EC 1.17.1.9). Catalysed by formate dehydrogenase major subunit: IMZ28_07340, IMZ28_09640; formate dehydrogenase iron-sulfur subunit: IMZ28_07335; formate dehydrogenase subunit gamma: IMZ28_07330.
  D-Gluconic acid <=> 2-Keto-D-gluconic acid. D-Gluconic acid + FAD <=> 2-Keto-D-gluconic acid + FADH2 (R01741, EC 1.1.99.3). Catalysed by gluconate 2-dehydrogenase gamma chain: IMZ28_00510.
  L-Aspartate 4-semialdehyde <=> (2S,4S)-4-Hydroxy-2,3,4,5-tetrahydrodipicolinate. L-Aspartate 4-semialdehyde + Pyruvate <=> (2S,4S)-4-Hydroxy-2,3,4,5-tetrahydrodipicolinate + H2O (R10147, EC 4.3.3.7). Catalysed by 4-hydroxy-tetrahydrodipicolinate synthase: IMZ28_07645.
  3-Hydroxypimeloyl-CoA <=> 3-Oxopimeloyl-CoA. 3-Hydroxypimeloyl-CoA + NAD+ <=> 3-Oxopimeloyl-CoA + NADH + H+ (R05305, EC 1.1.1.35). Catalysed by 3-hydroxyacyl-CoA dehydrogenase / enoyl-CoA hydratase / 3-hydroxybutyryl-CoA epimerase: IMZ28_04535.
  3-Oxopimeloyl-CoA <=> Glutaryl-CoA. 3-Oxopimeloyl-CoA + CoA <=> Glutaryl-CoA + Acetyl-CoA (R05586, EC 2.3.1.16). Catalysed by acetyl-CoA acyltransferase: IMZ28_04530.
  Ammonia <=> L-Glutamine. ATP + L-Glutamate + Ammonia <=> ADP + Orthophosphate + L-Glutamine (R00253, EC 6.3.1.2). Catalysed by glutamine synthetase: glnA (IMZ28_09225).
  3'-Phosphoadenylyl sulfate <=> Adenylyl sulfate. 3'-Phosphoadenylyl sulfate + H2O <=> Adenylyl sulfate + Orthophosphate (R00508, EC 3.1.3.7). Catalysed by 3'(2'), 5'-bisphosphate nucleotidase: cysQ (IMZ28_02360); bifunctional oligoribonuclease and PAP phosphatase NrnA: IMZ28_02175.
  Sulfite <=> Sulfate. Sulfite + H2O + 2 Ferricytochrome c <=> Sulfate + 2 Ferrocytochrome c + 2 H+ (R00528, EC 1.8.2.1). Catalysed by sulfite dehydrogenase (cytochrome) subunit B: IMZ28_03690, IMZ28_06135; sulfite dehydrogenase (cytochrome) subunit A: IMZ28_03695, IMZ28_06130.
  Hydrogen sulfide <=> Polysulfide. n Hydrogen sulfide + n Quinone <=> Polysulfide + n Hydroquinone (R10152, EC 1.8.5.4). Catalysed by sulfide:quinone oxidoreductase: IMZ28_00025, IMZ28_09875, IMZ28_10505.
  Thiosulfate <=> Hydrogen sulfide. Thiosulfate + Menaquinol <=> Sulfite + Hydrogen sulfide + Menaquinone (R10149, EC 1.8.5.5). Catalysed by thiosulfate reductase / polysulfide reductase chain A: IMZ28_06785, IMZ28_07170, IMZ28_07270.
  D-Glucose 1-phosphate <=> UDP-glucose. UTP + D-Glucose 1-phosphate <=> Diphosphate + UDP-glucose (R00289, EC 2.7.7.9). Catalysed by UTP--glucose-1-phosphate uridylyltransferase: galU (IMZ28_02405).
  UDP-glucose <=> UDP-glucuronate. UDP-glucose + H2O + 2 NAD+ <=> UDP-glucuronate + 2 NADH + 2 H+ (R00286, EC 1.1.1.22). Catalysed by UDPglucose 6-dehydrogenase: IMZ28_02395.
  O-Phospho-L-serine <=> L-Serine. O-Phospho-L-serine + H2O <=> L-Serine + Orthophosphate (R00582, EC 3.1.3.3). Catalysed by phosphoserine phosphatase: serB (IMZ28_04470).
  D-Fructose 1-phosphate <=> Glycerone phosphate. D-Fructose 1-phosphate <=> Glycerone phosphate + D-Glyceraldehyde (R02568, EC 4.1.2.13). Catalysed by fructose-bisphosphate aldolase, class II: fbaA.
  D-Glucose 1-phosphate <=> alpha-D-Glucose 6-phosphate (R00959, EC 5.4.2.2). Catalysed by phosphomannomutase / phosphoglucomutase: IMZ28_00230, IMZ28_02485.
  Benzoyl phosphate <=> Benzoate. Benzoyl phosphate + H2O <=> Benzoate + Orthophosphate (R01421, EC 3.6.1.7). Catalysed by acylphosphatase: IMZ28_04595.
  L-Homoserine <=> O-Phospho-L-homoserine. ATP + L-Homoserine <=> ADP + O-Phospho-L-homoserine (R01771, EC 2.7.1.39). Catalysed by homoserine kinase: IMZ28_02195; homoserine kinase type II: IMZ28_03985.
  O-Phospho-L-homoserine <=> L-Threonine. O-Phospho-L-homoserine + H2O <=> L-Threonine + Orthophosphate (R01466, EC 4.2.3.1). Catalysed by threonine synthase: IMZ28_07870.
  L-Homoserine <=> L-Aspartate 4-semialdehyde. L-Homoserine + NAD+ <=> L-Aspartate 4-semialdehyde + NADH + H+ (R01773, EC 1.1.1.3). Catalysed by homoserine dehydrogenase: IMZ28_09655.
  L-Homoserine <=> L-Aspartate 4-semialdehyde. L-Homoserine + NADP+ <=> L-Aspartate 4-semialdehyde + NADPH + H+ (R01775, EC 1.1.1.3). Catalysed by homoserine dehydrogenase: IMZ28_09655.
  L-Homoserine <=> O-Succinyl-L-homoserine. Succinyl-CoA + L-Homoserine <=> CoA + O-Succinyl-L-homoserine (R01777, EC 2.3.1.46). Catalysed by homoserine O-acetyltransferase/O-succinyltransferase: IMZ28_03075.
  N-Succinyl-LL-2,6-diaminoheptanedioate <=> LL-2,6-Diaminoheptanedioate. N-Succinyl-LL-2,6-diaminoheptanedioate + H2O <=> Succinate + LL-2,6-Diaminoheptanedioate (R02734, EC 3.5.1.18). Catalysed by succinyl-diaminopimelate desuccinylase: dapE (IMZ28_08465).
  LL-2,6-Diaminoheptanedioate <=> meso-2,6-Diaminoheptanedioate (R02735, EC 5.1.1.7). Catalysed by diaminopimelate epimerase: IMZ28_10760.
  meso-2,6-Diaminoheptanedioate <=> L-Lysine. meso-2,6-Diaminoheptanedioate <=> L-Lysine + CO2 (R00451, EC 4.1.1.20). Catalysed by diaminopimelate decarboxylase: lysA (IMZ28_02005).
  L-Fuculose 1-phosphate <=> (S)-Lactaldehyde + Glycerone phosphate. L-Fuculose 1-phosphate <=> Glycerone phosphate + (S)-Lactaldehyde (R02262, EC 4.1.2.17). Catalysed by L-fuculose-phosphate aldolase: IMZ28_07785.
  D-Allose 6-phosphate <=> D-Allulose 6-phosphate (R09030, EC 5.3.1.6). Catalysed by ribose 5-phosphate isomerase B: rpiB.
  7-Methyl-3-oxo-6-octenoyl-CoA <=> 5-Methylhex-4-enoyl-CoA + Acetyl-CoA. 7-Methyl-3-oxo-6-octenoyl-CoA + CoA <=> 5-Methylhex-4-enoyl-CoA + Acetyl-CoA (R08091, EC 2.3.1.16). Catalysed by acetyl-CoA acyltransferase: IMZ28_04530.
  (2E)-5-Methylhexa-2,4-dienoyl-CoA <=> 3-Hydroxy-5-methylhex-4-enoyl-CoA. (2E)-5-Methylhexa-2,4-dienoyl-CoA + H2O <=> 3-Hydroxy-5-methylhex-4-enoyl-CoA (R08093, EC 4.2.1.17). Catalysed by 3-hydroxyacyl-CoA dehydrogenase / enoyl-CoA hydratase / 3-hydroxybutyryl-CoA epimerase: IMZ28_04535.
  3-Hydroxy-5-methylhex-4-enoyl-CoA <=> 5-Methyl-3-oxo-4-hexenoyl-CoA. 3-Hydroxy-5-methylhex-4-enoyl-CoA + NAD+ <=> 5-Methyl-3-oxo-4-hexenoyl-CoA + NADH + H+ (R08094, EC 1.1.1.35). Catalysed by 3-hydroxyacyl-CoA dehydrogenase / enoyl-CoA hydratase / 3-hydroxybutyryl-CoA epimerase: IMZ28_04535.
  5-Methyl-3-oxo-4-hexenoyl-CoA <=> 3-Methylcrotonyl-CoA. 5-Methyl-3-oxo-4-hexenoyl-CoA + CoA <=> 3-Methylcrotonyl-CoA + Acetyl-CoA (R08095, EC 2.3.1.16). Catalysed by acetyl-CoA acyltransferase: IMZ28_04530.
  2,3,4,5-Tetrahydrodipicolinate <=> (2S,4S)-4-Hydroxy-2,3,4,5-tetrahydrodipicolinate. 2,3,4,5-Tetrahydrodipicolinate + NAD+ + H2O <=> (2S,4S)-4-Hydroxy-2,3,4,5-tetrahydrodipicolinate + NADH + H+ (R04198, EC 1.17.1.8). Catalysed by 4-hydroxy-tetrahydrodipicolinate reductase: IMZ28_09615.
  2,3,4,5-Tetrahydrodipicolinate <=> (2S,4S)-4-Hydroxy-2,3,4,5-tetrahydrodipicolinate. 2,3,4,5-Tetrahydrodipicolinate + NADP+ + H2O <=> (2S,4S)-4-Hydroxy-2,3,4,5-tetrahydrodipicolinate + NADPH + H+ (R04199, EC 1.17.1.8). Catalysed by 4-hydroxy-tetrahydrodipicolinate reductase: IMZ28_09615.
  2,3,4,5-Tetrahydrodipicolinate <=> N-Succinyl-2-L-amino-6-oxoheptanedioate. Succinyl-CoA + 2,3,4,5-Tetrahydrodipicolinate + H2O <=> CoA + N-Succinyl-2-L-amino-6-oxoheptanedioate (R04365, EC 2.3.1.117). Catalysed by 2,3,4,5-tetrahydropyridine-2,6-dicarboxylate N-succinyltransferase: IMZ28_04040.
  N-Succinyl-LL-2,6-diaminoheptanedioate <=> N-Succinyl-2-L-amino-6-oxoheptanedioate. N-Succinyl-LL-2,6-diaminoheptanedioate + 2-Oxoglutarate <=> N-Succinyl-2-L-amino-6-oxoheptanedioate + L-Glutamate (R04475, EC 2.6.1.17). Catalysed by acetylornithine/N-succinyldiaminopimelate aminotransferase: IMZ28_07980.
  Benzoylacetyl-CoA <=> Benzoyl-CoA. Benzoylacetyl-CoA + CoA <=> Benzoyl-CoA + Acetyl-CoA (R05506, EC 2.3.1.16). Catalysed by acetyl-CoA acyltransferase: IMZ28_04530.
  Phenylacetonitrile <=> Phenylacetic acid. Phenylacetonitrile + 2 H2O <=> Phenylacetic acid + Ammonia (R07855, EC 3.5.5.1). Catalysed by nitrilase: IMZ28_08195.
  Benzonitrile <=> Benzoate. Benzonitrile + 2 H2O <=> Benzoate + Ammonia (R05591, EC 3.5.5.1). Catalysed by nitrilase: IMZ28_08195.
  2,4-Diamino-6-nitrotoluene <=> 2,4-Diamino-6-hydroxylaminotoluene (R08034, EC 1.12.99.6, 1.2.7.1). Catalysed by pyruvate ferredoxin oxidoreductase alpha subunit: IMZ28_09835; pyruvate ferredoxin oxidoreductase beta subunit: IMZ28_09830; pyruvate ferredoxin oxidoreductase delta subunit: IMZ28_09840; pyruvate ferredoxin oxidoreductase gamma subunit: IMZ28_09845; anaerobic carbon-monoxide dehydrogenase iron sulfur subunit: IMZ28_06735; uptake hydrogenase small subunit: IMZ28_06795.
  3,24-Dioxocholest-4-en-26-oyl-CoA <=> 3-Oxochol-4-en-24-oyl-CoA. 3,24-Dioxocholest-4-en-26-oyl-CoA + CoA <=> 3-Oxochol-4-en-24-oyl-CoA + Propanoyl-CoA (R13467, EC 2.3.1.16). Catalysed by acetyl-CoA acyltransferase: IMZ28_04530.
  3,22-Dioxochol-4-en-24-oyl-CoA <=> 3-Oxopregnene-20-carboxyl-CoA. 3,22-Dioxochol-4-en-24-oyl-CoA + CoA <=> 3-Oxopregnene-20-carboxyl-CoA + Acetyl-CoA (R13471, EC 2.3.1.16). Catalysed by acetyl-CoA acyltransferase: IMZ28_04530.
  3-[(3aS,4S,5R,7aS)-5-Hydroxy-7a-methyl-1-oxooctahydro-1H-inden-4-yl]-3-oxopropanoyl-CoA <=> (3aS,4S,5R,7aS)-5-Hydroxy-7a-methyl-1-oxooctahydro-1H-indene-4-carboxyl-CoA + Acetyl-CoA. 3-[(3aS,4S,5R,7aS)-5-Hydroxy-7a-methyl-1-oxooctahydro-1H-inden-4-yl]-3-oxopropanoyl-CoA + CoA <=> (3aS,4S,5R,7aS)-5-Hydroxy-7a-methyl-1-oxooctahydro-1H-indene-4-carboxyl-CoA + Acetyl-CoA (R13479, EC 2.3.1.16). Catalysed by acetyl-CoA acyltransferase: IMZ28_04530.
  9-Carboxy-6-methyl-3,7-dioxononanoyl-CoA <=> 7-Carboxy-4-methyl-5-oxoheptanoyl-CoA. 9-Carboxy-6-methyl-3,7-dioxononanoyl-CoA + CoA <=> 7-Carboxy-4-methyl-5-oxoheptanoyl-CoA + Acetyl-CoA (R13483, EC 2.3.1.16). Catalysed by acetyl-CoA acyltransferase: IMZ28_04530.

Modules complete in this genome:
  Pentose phosphate pathway, non-oxidative phase, fructose-6P => ribose-5P (M00007)
  Reductive citrate cycle (Arnon-Buchanan cycle) (M00173)
  Assimilatory sulfate reduction, sulfate => H2S (M00176)
  Denitrification, nitrate => nitrogen (M00529)
  Sulfur oxidation, SOX system, thiosulfate => sulfate (M00595)

Related pathways:
  Glycolysis / Gluconeogenesis; Citrate cycle (TCA cycle); Pentose phosphate pathway; Fructose and mannose metabolism; Ascorbate and aldarate metabolism; Purine metabolism; Glycine, serine and threonine metabolism; Lysine biosynthesis; Lysine degradation; Tyrosine metabolism; Phenylalanine metabolism; Benzoate degradation; Inositol phosphate metabolism; Pyruvate metabolism; Aminobenzoate degradation; Glyoxylate and dicarboxylate metabolism; Nitrotoluene degradation; Methane metabolism; Carbon fixation by Calvin cycle; Other carbon fixation pathways; Vitamin B6 metabolism; Nicotinate and nicotinamide metabolism; Pinene, camphor and geraniol degradation; Nitrogen metabolism; Sulfur metabolism; Caprolactam degradation
